Model Exported from COBRA Toolbox (emilpaulitz/PCM): MetaCyc:pyrimidine ribonucleosides salvage I
Organism: Arabidopsis thaliana
5 reactions and 2 genes.

1. ATP:cytidine 5'-phosphotransferase, EC 2.7.1.213, 2.7.1.48
   Adenosine 5-triphosphate + Cytidine + 0.0537798 prot_Q9LK34 -> Adenosine 5-diphosphate + H+, proton + Cytidine 5-monophosphate  (chloroplast)
   Genes: UKL2
   Note: Imported from aragem model, gpr from Uniprot

2. cytidine aminohydrolase, EC 3.5.4.5
   H2O, water + H+, proton + Cytidine + 0.306794 prot_standard -> Uridine + Ammonia  (chloroplast)
   Note: Evidence and GPR from Uniprot or BRENDA

3. ATP:uridine 5'-phosphotransferase, EC 2.7.1.213, 2.7.1.48
   Adenosine 5-triphosphate + Uridine + 0.0537798 prot_Q9LK34 -> Adenosine 5-diphosphate + H+, proton + Uridine 5-phosphate  (chloroplast)
   Genes: UKL2
   Note: Imported from aragem model, gpr from Uniprot

4. ATP:uridine 5'-phosphotransferase, EC 2.7.1.213, 2.7.1.48
   Adenosine 5-triphosphate + Uridine + 0.053998 prot_Q9FKS0 -> Adenosine 5-diphosphate + H+, proton + Uridine 5-phosphate  (chloroplast)
   Genes: UK/UPRT1
   Note: Imported from aragem model, gpr from Uniprot

5. ATP:cytidine 5'-phosphotransferase, EC 2.7.1.213, 2.7.1.48
   Adenosine 5-triphosphate + Cytidine + 0.053998 prot_Q9FKS0 -> Adenosine 5-diphosphate + H+, proton + Cytidine 5-monophosphate  (chloroplast)
   Genes: UK/UPRT1
   Note: Imported from aragem model, gpr from Uniprot